Aminobenzoate degradation in Escherichia coli O127:H6 (strain E2348/69 / EPEC)
Subsystem of Path2Models BMID000000140531, a genome-scale metabolic model of Escherichia coli O127:H6 (strain E2348/69 / EPEC). It holds 7 reactions and 12 genes.
The model assigns no subsystems; reactions are grouped by the KEGG pathway of their KEGG reaction, so a group may be only a fragment of its pathway. Arrows are two-way because the pipeline did not curate directions.

reaction | equation | compartment | EC | gene rule | PMID
(S)-3-Hydroxybutanoyl-CoA hydro-lyase | H2O + crotonoyl-CoA(4-) ⇌ (S)-3-hydroxybutanoyl-CoA(4-) | intracellular | 4.2.1.-, 4.2.1.116, 4.2.1.17, 4.2.1.55 | E2348C_2480 or E2348C_4158 or MetaCyc_GJAO_4716_MONOMER | -
4-Nitrophenyl phosphate phosphohydrolase | H2O + 4-nitrophenyl phosphate ⇌ H(+) + 4-nitrophenolate + phosphate | intracellular | 3.1.3.1, 3.1.3.2, 3.1.3.41 | E2348C_0319 or E2348C_0965 or E2348C_4379 | -
Benzoyl phosphate phosphohydrolase | H2O + Benzoyl phosphate ⇌ 2 H(+) + benzoate + phosphate | intracellular | 3.6.1.7 | E2348C_0954 | -
benzoate:CoA ligase (AMP-forming) | diphosphate(3-) + AMP + benzoyl-CoA ⇌ CoA + benzoate + ATP | intracellular | 6.2.1.25 | MetaCyc_GJAO_1987_MONOMER | -
3-hydroxy-5-oxohexanoyl-CoA:acetate CoA-transferase | acetate + 3-hydroxy-5- oxohexanoyl-CoA ⇌ acetyl-CoA(4-) + 3-hydroxy-5-oxohexanoate | intracellular | 2.8.3.-, 2.8.3.8 | E2348C_2366 or E2348C_2367 | -
R05420 | H2O + 4-sulfomuconolactone ⇌ H(+) + maleylacetate + HSO(3)(-) | intracellular | 3.1.1.-, 3.1.1.92 | E2348C_0411 | -
4-hydroxybenzoate carboxy-lyase (phenol-forming) | H(+) + 4-hydroxybenzoate ⇌ CO(2) + phenol | intracellular | 4.1.1.61 | MetaCyc_GJAO_3114_MONOMER | -